One subsystem of Results_151012_glucose_0.25_iMM904_NADcorrected_1127_FTHFLm_YPD (tlawrence3/Tasmanian-Devil), a genome-scale metabolic model of Saccharomyces cerevisiae S288C: 5 reactions.
The model file names no subsystems; reactions are grouped by the subsystem or pathway that their identifiers have in BiGG, VMH, KEGG or MetaCyc, so a group may be only a fragment of its pathway.

- CO2 [nucleus] ⇌ CO2 [cytosol]. CO2 nuclear transport via diffusion, no gene assigned.
- H2O [nucleus] ⇌ H2O [cytosol]. H2O transport  nuclear, no gene assigned.
- Bicarbonate [cytosol] ⇌ Bicarbonate [nucleus]. Bicarbonate nuclear transport via diffusion, no gene assigned.
- L_Aspartate [cytosol] + H [cytosol] ⇌ L_Aspartate [nucleus] + H [nucleus]. Aspartate nuclear transport via proton symport, no gene assigned.
- L_Aspartate [nucleus] ⇌ L_Aspartate [cytosol]. L aspartate nuclear transport via diffusion, no gene assigned.

Subsystem: Transport, Nuclear